One subsystem of universe_draft (cdanielmachado/carveme), a genome-scale metabolic model of an organism or community that the file does not name: 68 reactions.
The model file names no subsystems; reactions are grouped by the subsystem or pathway that their identifiers have in BiGG, VMH, KEGG or MetaCyc, so a group may be only a fragment of its pathway.

1. Acyl-CoA dehydrogenase (butanoyl-CoA), EC 1.3.99.3
   Butanoyl-CoA + FAD ⇌ Crotonoyl-CoA + FADH2  (cytosol)

2. 3-hydroxyacyl-CoA dehydratase (3-hydroxybutanoyl-CoA), EC 4.2.1.55
   (S)-3-Hydroxybutanoyl-CoA ⇌ Crotonoyl-CoA + H2O  (cytosol)

3. Acyl-CoA dehydrogenase (hexanoyl-CoA), EC 1.3.99.3
   FAD + Hexanoyl-CoA (n-C6:0CoA) ⇌ FADH2 + Trans-Hex-2-enoyl-CoA  (cytosol)

4. 3-hydroxyacyl-CoA dehydratase (3-hydroxyhexanoyl-CoA), EC 4.2.1.74
   (S)-3-Hydroxyhexanoyl-CoA ⇌ H2O + Trans-Hex-2-enoyl-CoA  (cytosol)

5. Acyl-CoA dehydrogenase (octanoyl-CoA), EC 1.3.99.3
   FAD + Octanoyl-CoA (n-C8:0CoA) ⇌ FADH2 + Trans-Oct-2-enoyl-CoA  (cytosol)

6. 3-hydroxyacyl-CoA dehydratase (3-hydroxyoctanoyl-CoA), EC 4.2.1.74
   (S)-3-Hydroxyoctanoyl-CoA ⇌ H2O + Trans-Oct-2-enoyl-CoA  (cytosol)

7. Acyl-CoA dehydrogenase (decanoyl-CoA), EC 1.3.99.3
   Decanoyl-CoA (n-C10:0CoA) + FAD ⇌ Trans-Dec-2-enoyl-CoA + FADH2  (cytosol)

8. 3-hydroxyacyl-CoA dehydratase (3-hydroxydecanoyl-CoA), EC 4.2.1.74
   (S)-3-Hydroxydecanoyl-CoA ⇌ Trans-Dec-2-enoyl-CoA + H2O  (cytosol)

9. Acyl-CoA dehydrogenase (dodecanoyl-CoA), EC 1.3.99.3
   Dodecanoyl-CoA (n-C12:0CoA) + FAD ⇌ Trans-Dodec-2-enoyl-CoA + FADH2  (cytosol)

10. 3-hydroxyacyl-CoA dehydratase (3-hydroxydodecanoyl-CoA), EC 4.2.1.74
   (S)-3-Hydroxydodecanoyl-CoA ⇌ Trans-Dodec-2-enoyl-CoA + H2O  (cytosol)

11. Acyl-CoA dehydrogenase (tetradecanoyl-CoA), EC 1.3.99.3
   FAD + Tetradecanoyl-CoA (n-C14:0CoA) ⇌ FADH2 + Trans-Tetradec-2-enoyl-CoA  (cytosol)

12. 3-cis-2-trans-enoyl-CoA isomerase, EC 5.3.3.8
   Tetradecenoyl-CoA (n-C14:1CoA) ⇌ Trans-Tetradec-2-enoyl-CoA  (cytosol)

13. 3-hydroxyacyl-CoA dehydratase (3-hydroxytetradecanoyl-CoA), EC 4.2.1.74
   (S)-3-Hydroxytetradecanoyl-CoA ⇌ H2O + Trans-Tetradec-2-enoyl-CoA  (cytosol)

14. Acyl-CoA dehydrogenase (octadecanoyl-CoA)
   FAD + Stearoyl-CoA (n-C18:0CoA) ⇌ FADH2 + Trans-Octadec-2-enoyl-CoA  (cytosol)

15. 3-cis-2-trans-enoyl-CoA isomerase, EC 5.3.3.8
   Octadecenoyl-CoA (n-C18:1CoA) ⇌ Trans-Octadec-2-enoyl-CoA  (cytosol)

16. 3-hydroxyacyl-CoA dehydratase (3-hydroxyoctadecanoyl-CoA), EC 4.2.1.134
   (S)-3-Hydroxyoctadecanoyl-CoA ⇌ H2O + Trans-Octadec-2-enoyl-CoA  (cytosol)

17. 3-cis-2-trans-enoyl-CoA isomerase, EC 5.3.3.8
   Hexadecenoyl-CoA (n-C16:1CoA) ⇌ Trans-Hexadec-2-enoyl-CoA  (cytosol)

18. Acyl-CoA dehydrogenase (hexadecanoyl-CoA), EC 1.3.99.3
   FAD + Palmitoyl-CoA (n-C16:0CoA) ⇌ FADH2 + Trans-Hexadec-2-enoyl-CoA  (cytosol)

19. 3-hydroxyacyl-CoA dehydratase (3-hydroxyhexadecanoyl-CoA), EC 4.2.1.74
   (S)-3-Hydroxyhexadecanoyl-CoA ⇌ H2O + Trans-Hexadec-2-enoyl-CoA  (cytosol)

20. Acetyl-CoA C-acetyltransferase, EC 2.3.1.9
   2 Acetyl-CoA ⇌ Acetoacetyl-CoA + CoA  (cytosol)

21. 3-hydroxyacyl-CoA dehydrogenase (acetoacetyl-CoA), EC 1.1.1.35
   Acetoacetyl-CoA + H+ + NADH ⇌ (S)-3-Hydroxybutanoyl-CoA + NAD+  (cytosol)

22. 3-hydroxyacyl-CoA dehydrogenase (acetoacetyl-CoA), EC 1.1.1.35
   (S)-3-Hydroxybutanoyl-CoA + NAD+ ⇌ Acetoacetyl-CoA + H+ + NADH  (cytosol)

23. 3-ketoacyl-CoA thiolase, EC 2.3.1.9
   Acetoacetyl-CoA + CoA ⇌ 2 Acetyl-CoA  (cytosol)

24. Acetyl-CoA C-acyltransferase (butanoyl-CoA) (r), EC 2.3.1.9
   Acetyl-CoA + Butanoyl-CoA ⇌ 3-Oxohexanoyl-CoA + CoA  (cytosol)

25. 3-hydroxyacyl-CoA dehydrogenase (3-oxohexanoyl-CoA), EC 1.1.1.35
   3-Oxohexanoyl-CoA + H+ + NADH ⇌ (S)-3-Hydroxyhexanoyl-CoA + NAD+  (cytosol)

26. 3-hydroxyacyl-CoA dehydrogenase (3-oxohexanoyl-CoA), EC 1.1.1.35
   (S)-3-Hydroxyhexanoyl-CoA + NAD+ ⇌ 3-Oxohexanoyl-CoA + H+ + NADH  (cytosol)

27. Acetyl-CoA C-acyltransferase (hexanoyl-CoA) (r), EC 2.3.1.9
   Acetyl-CoA + Hexanoyl-CoA (n-C6:0CoA) ⇌ 3-Oxooctanoyl-CoA + CoA  (cytosol)

28. 3-hydroxyacyl-CoA dehydrogenase (3-oxooctanoyl-CoA), EC 1.1.1.35
   3-Oxooctanoyl-CoA + H+ + NADH ⇌ (S)-3-Hydroxyoctanoyl-CoA + NAD+  (cytosol)

29. 3-hydroxyacyl-CoA dehydrogenase (3-oxooctanoyl-CoA), EC 1.1.1.35
   (S)-3-Hydroxyoctanoyl-CoA + NAD+ ⇌ 3-Oxooctanoyl-CoA + H+ + NADH  (cytosol)

30. Acetyl-CoA C-acyltransferase (octanoyl-CoA) (r), EC 2.3.1.9
   Acetyl-CoA + Octanoyl-CoA (n-C8:0CoA) ⇌ 3-Oxodecanoyl-CoA + CoA  (cytosol)

31. 3-hydroxyacyl-CoA dehydrogenase (3-oxodecanoyl-CoA), EC 1.1.1.35
   3-Oxodecanoyl-CoA + H+ + NADH ⇌ (S)-3-Hydroxydecanoyl-CoA + NAD+  (cytosol)

32. 3-hydroxyacyl-CoA dehydrogenase (3-oxodecanoyl-CoA), EC 1.1.1.35
   (S)-3-Hydroxydecanoyl-CoA + NAD+ ⇌ 3-Oxodecanoyl-CoA + H+ + NADH  (cytosol)

33. Acetyl-CoA C-acyltransferase (decanoyl-CoA) (r), EC 2.3.1.9
   Acetyl-CoA + Decanoyl-CoA (n-C10:0CoA) ⇌ 3-Oxododecanoyl-CoA + CoA  (cytosol)

34. 3-hydroxyacyl-CoA dehydrogenase (3-oxododecanoyl-CoA), EC 1.1.1.35
   3-Oxododecanoyl-CoA + H+ + NADH ⇌ (S)-3-Hydroxydodecanoyl-CoA + NAD+  (cytosol)

35. 3-hydroxyacyl-CoA dehydrogenase (3-oxododecanoyl-CoA), EC 1.1.1.35
   (S)-3-Hydroxydodecanoyl-CoA + NAD+ ⇌ 3-Oxododecanoyl-CoA + H+ + NADH  (cytosol)

36. Acetyl-CoA C-acyltransferase (dodecanoyl-CoA) (r), EC 2.3.1.9
   Acetyl-CoA + Dodecanoyl-CoA (n-C12:0CoA) ⇌ 3-Oxotetradecanoyl-CoA + CoA  (cytosol)

37. 3-hydroxyacyl-CoA dehydrogenase (3-oxotetradecanoyl-CoA), EC 1.1.1.35
   3-Oxotetradecanoyl-CoA + H+ + NADH ⇌ (S)-3-Hydroxytetradecanoyl-CoA + NAD+  (cytosol)

38. 3-hydroxyacyl-CoA dehydrogenase (3-oxotetradecanoyl-CoA), EC 1.1.1.35
   (S)-3-Hydroxytetradecanoyl-CoA + NAD+ ⇌ 3-Oxotetradecanoyl-CoA + H+ + NADH  (cytosol)

39. Acetyl-CoA C-acyltransferase (tetradecanoyl-CoA) (r), EC 2.3.1.9
   Acetyl-CoA + Tetradecanoyl-CoA (n-C14:0CoA) ⇌ 3-Oxohexadecanoyl-CoA + CoA  (cytosol)

40. 3-hydroxyacyl-CoA dehydrogenase (3-oxohexadecanoyl-CoA), EC 1.1.1.35
   3-Oxohexadecanoyl-CoA + H+ + NADH ⇌ (S)-3-Hydroxyhexadecanoyl-CoA + NAD+  (cytosol)

41. 3-hydroxyacyl-CoA dehydrogenase (3-oxohexadecanoyl-CoA), EC 1.1.1.35
   (S)-3-Hydroxyhexadecanoyl-CoA + NAD+ ⇌ 3-Oxohexadecanoyl-CoA + H+ + NADH  (cytosol)

42. Acetyl-CoA acyltransferase (hexadecanoyl-CoA), (r)
   3-Oxooctadecanoyl-CoA + CoA ⇌ Acetyl-CoA + Palmitoyl-CoA (n-C16:0CoA)  (cytosol)

43. Acetyl-CoA carboxylase, EC 6.4.1.2
   Acetyl-CoA + ATP + Bicarbonate ⇌ ADP + H+ + Malonyl-CoA + Phosphate  (cytosol)

44. Malonyl-CoA-ACP transacylase, EC 2.3.1.86
   Acyl carrier protein + Malonyl-CoA ⇌ CoA + Malonyl-[acyl-carrier protein]  (cytosol)

45. Fatty acid biosynthesis (n-C12:0)
   Acetoacetyl-ACP + 14 H+ + 4 Malonyl-[acyl-carrier protein] + 10 NADPH ⇌ 4 Acyl carrier protein + 4 CO2 + Dodecanoyl-ACP (n-C12:0ACP) + 5 H2O + 10 NADP+  (cytosol)

46. Acetyl-CoA ACP transacylase, EC 2.3.1.86
   Acyl carrier protein + Acetyl-CoA ⇌ Acetyl-ACP + CoA  (cytosol)

47. Beta-ketoacyl-ACP synthase, EC 2.3.1.86
   Acetyl-ACP + H+ + Malonyl-[acyl-carrier protein] ⇌ Acyl carrier protein + Acetoacetyl-ACP + CO2  (cytosol)

48. Fatty acid biosynthesis (n-C14:0)
   Acetoacetyl-ACP + 17 H+ + 5 Malonyl-[acyl-carrier protein] + 12 NADPH ⇌ 5 Acyl carrier protein + 5 CO2 + 6 H2O + Myristoyl-ACP (n-C14:0ACP) + 12 NADP+  (cytosol)

49. Fatty acid biosynthesis (n-C14:1)
   Acetoacetyl-ACP + 16 H+ + 5 Malonyl-[acyl-carrier protein] + 11 NADPH ⇌ 5 Acyl carrier protein + 5 CO2 + 6 H2O + 11 NADP+ + Cis-tetradec-7-enoyl-[acyl-carrier protein] (n-C14:1)  (cytosol)

50. Fatty acid biosynthesis (n-C16:0)
   Acetoacetyl-ACP + 20 H+ + 6 Malonyl-[acyl-carrier protein] + 14 NADPH ⇌ 6 Acyl carrier protein + 6 CO2 + 7 H2O + 14 NADP+ + Palmitoyl-ACP (n-C16:0ACP)  (cytosol)

51. Fatty acid biosynthesis (n-C16:1)
   Acetoacetyl-ACP + 19 H+ + 6 Malonyl-[acyl-carrier protein] + 13 NADPH ⇌ 6 Acyl carrier protein + 6 CO2 + 7 H2O + Cis-hexadec-9-enoyl-[acyl-carrier protein] (n-C16:1) + 13 NADP+  (cytosol)

52. Fatty acid biosynthesis (n-C18:1)
   Acetoacetyl-ACP + 22 H+ + 7 Malonyl-[acyl-carrier protein] + 15 NADPH ⇌ 7 Acyl carrier protein + 7 CO2 + 8 H2O + 15 NADP+ + Cis-octadec-11-enoyl-[acyl-carrier protein] (n-C18:1)  (cytosol)

53. 3-hydroxy-myristoyl-ACP synthesis
   Dodecanoyl-ACP (n-C12:0ACP) + 2 H+ + Malonyl-[acyl-carrier protein] + NADPH ⇌ (R)-3-Hydroxytetradecanoyl-[acyl-carrier protein] + Acyl carrier protein + CO2 + NADP+  (cytosol)

54. Phosphatidic acid synthase (Ecoli)
   Glycerol 3-phosphate + 0.14 Cis-hexadec-9-enoyl-[acyl-carrier protein] (n-C16:1) + 0.04 Myristoyl-ACP (n-C14:0ACP) + Cis-octadec-11-enoyl-[acyl-carrier protein] (n-C18:1) + 0.72 Palmitoyl-ACP (n-C16:0ACP) + 0.1 Cis-tetradec-7-enoyl-[acyl-carrier protein] (n-C14:1) ⇌ 2 Acyl carrier protein + 0.02 Phosphatidate (E.coli)  (cytosol)

55. CDP-Diacylglycerol pyrophostatase (Ecoli)
   H2O + 0.02 CDPdiacylglycerol (E coli) ⇌ CMP + 2 H+ + 0.02 Phosphatidate (E.coli)  (cytosol)

56. CDP-Diacylglycerol synthetase (Ecoli)
   CTP + H+ + 0.02 Phosphatidate (E.coli) ⇌ Diphosphate + 0.02 CDPdiacylglycerol (E coli)  (cytosol)

57. Phosphatidylglycerol synthase (Ecoli)
   Glycerol 3-phosphate + 0.02 CDPdiacylglycerol (E coli) ⇌ CMP + H+ + 0.02 Phosphatidylglycerophosphate (Ecoli)  (cytosol)

58. Phosphatidylglycerol phosphate phosphatase (Ecoli), EC 3.1.3.27
   H2O + 0.02 Phosphatidylglycerophosphate (Ecoli) ⇌ Phosphate + 0.02 Phosphatidylglycerol (Ecoli)  (cytosol)

59. Cardiolipin Synthase (E.coli)
   0.04 Phosphatidylglycerol (Ecoli) ⇌ Glycerol + 0.02 Cardiolipin (Ecoli)  (cytosol)

60. Phosphatidylserine syntase (Ecoli)
   L-Serine + 0.02 CDPdiacylglycerol (E coli) ⇌ CMP + H+ + 0.02 Phosphatidylserine (Ecoli)  (cytosol)

61. Phosphatidylserine decarboxylase (Ecoli), EC 4.1.1.65
   H+ + 0.02 Phosphatidylserine (Ecoli) ⇌ CO2 + 0.02 Phosphatidylethanolamine (ecoli)  (cytosol)

62. Beta-ketoacyl-ACP synthase (2), EC 2.3.1.180
   Acetyl-CoA + H+ + Malonyl-[acyl-carrier protein] ⇌ Acetoacetyl-ACP + CO2 + CoA  (cytosol)

63. Malonyl-ACP decarboxylase, EC 4.1.1.87
   H+ + Malonyl-[acyl-carrier protein] ⇌ Acetyl-ACP + CO2  (cytosol)

64. Acetyl-CoA C-acyltransferase (3-oxovaleryl-CoA)
   Acetyl-CoA + Propanoyl-CoA ⇌ CoA + 3-Ocopentanoyl-CoA  (cytosol)

65. 3-hydroxyacyl-CoA dehydrogenase (3-hydroxyacyl-CoA dehydrogenase (3-oxovaleryl-CoA))
   H+ + NADH + 3-Ocopentanoyl-CoA ⇌ NAD+ + 3-Hydroxypentoyl-CoA  (cytosol)

66. 3-hydroxyacyl-CoA dehydratase (3-hydroxypentanoyl-CoA)
   3-Hydroxypentoyl-CoA ⇌ H2O + Pent-2-enoyl-CoA  (cytosol)

67. 3-hydroxyacyl-CoA dehydrogenase (3-oxooctadecanoyl-CoA), peroxisomal, EC 1.1.1.35
   3-Oxooctadecanoyl-CoA + H+ + NADH ⇌ (S)-3-Hydroxyoctadecanoyl-CoA + NAD+  (cytosol)

68. 3-hydroxyacyl-CoA dehydrogenase (3-oxooctadecanoyl-CoA), EC 1.1.1.35
   (S)-3-Hydroxyoctadecanoyl-CoA + NAD+ ⇌ 3-Oxooctadecanoyl-CoA + H+ + NADH  (cytosol)

Subsystem: Membrane Lipid Metabolism